A KEGG organism pathway
Organism: Geobacillus thermocatenulatus (Prokaryotes > Bacteria > Bacilli > Geobacillus) (part 2 of 8)
Derived from the reference map by orthology, which does not show that the pathway is active here.

Reaction sequence 7
(1) alpha-D-Glucose <=> alpha-D-Glucose 6-phosphate. ATP + alpha-D-Glucose <=> ADP + alpha-D-Glucose 6-phosphate (R01786, EC 2.7.1.2). Catalysed by glucokinase: GT3921_07255.
(2) alpha-D-Glucose 6-phosphate <=> D-Fructose 6-phosphate (R13199, EC 5.3.1.9). Catalysed by glucose-6-phosphate isomerase: GT3921_04475.
(3) D-Fructose 6-phosphate <=> D-Fructose 1,6-bisphosphate. ATP + D-Fructose 6-phosphate <=> ADP + D-Fructose 1,6-bisphosphate (R00756, EC 2.7.1.11). Catalysed by 6-phosphofructokinase 1: GT3921_05730.
(4) D-Fructose 1,6-bisphosphate <=> Glycerone phosphate + D-Glyceraldehyde 3-phosphate (R01068, EC 4.1.2.13). Catalysed by fructose-bisphosphate aldolase, class II: GT3921_02030.
(5) Glycerone phosphate <=> D-Glyceraldehyde 3-phosphate. D-Glyceraldehyde 3-phosphate <=> Glycerone phosphate (R01015, EC 5.3.1.1). Catalysed by triosephosphate isomerase (TIM): GT3921_03830.
(6) D-Glyceraldehyde 3-phosphate <=> 3-Phospho-D-glyceroyl phosphate. D-Glyceraldehyde 3-phosphate + Orthophosphate + NAD+ <=> 3-Phospho-D-glyceroyl phosphate + NADH + H+ (R01061, EC 1.2.1.12, 1.2.1.59). Catalysed by glyceraldehyde 3-phosphate dehydrogenase (phosphorylating): GT3921_03820; glyceraldehyde-3-phosphate dehydrogenase (NAD(P)+) (phosphorylating): GT3921_05795. Alternatively: D-Glyceraldehyde 3-phosphate + Orthophosphate + NADP+ <=> 3-Phospho-D-glyceroyl phosphate + NADPH + H+ (R01063, EC 1.2.1.59). Catalysed by glyceraldehyde-3-phosphate dehydrogenase (NAD(P)+) (phosphorylating): GT3921_05795.
(7) 3-Phospho-D-glyceroyl phosphate <=> 3-Phospho-D-glycerate. ATP + 3-Phospho-D-glycerate <=> ADP + 3-Phospho-D-glyceroyl phosphate (R01512, EC 2.7.2.3). Catalysed by phosphoglycerate kinase: GT3921_03825.
(8) 3-Phospho-D-glycerate <=> 2-Phospho-D-glycerate. 2-Phospho-D-glycerate <=> 3-Phospho-D-glycerate (R01518, EC 5.4.2.12). Catalysed by 2,3-bisphosphoglycerate-independent phosphoglycerate mutase: GT3921_03835.
(9) 2-Phospho-D-glycerate <=> Phosphoenolpyruvate. 2-Phospho-D-glycerate <=> Phosphoenolpyruvate + H2O (R00658, EC 4.2.1.11). Catalysed by enolase 1/2/3: GT3921_03840.
(10) Phosphoenolpyruvate <=> Pyruvate. ATP + Pyruvate <=> ADP + Phosphoenolpyruvate (R00200, EC 2.7.1.40). Catalysed by pyruvate kinase: GT3921_04030, GT3921_05735.

Reaction sequence 8
(1) 5-Phospho-alpha-D-ribose 1-diphosphate <=> 1-(5-Phospho-D-ribosyl)-ATP. 1-(5-Phospho-D-ribosyl)-ATP + Diphosphate <=> ATP + 5-Phospho-alpha-D-ribose 1-diphosphate (R01071, EC 2.4.2.17). Catalysed by ATP phosphoribosyltransferase: GT3921_03720; ATP phosphoribosyltransferase regulatory subunit: GT3921_03715.
(2) 1-(5-Phospho-D-ribosyl)-ATP <=> Phosphoribosyl-AMP. 1-(5-Phospho-D-ribosyl)-ATP + H2O <=> Phosphoribosyl-AMP + Diphosphate (R04035, EC 3.6.1.31). Catalysed by phosphoribosyl-AMP cyclohydrolase / phosphoribosyl-ATP pyrophosphohydrolase: GT3921_03750.
(3) Phosphoribosyl-AMP <=> 5-(5-Phospho-D-ribosylaminoformimino)-1-(5-phosphoribosyl)-imidazole-4-carboxamide. Phosphoribosyl-AMP + H2O <=> 5-(5-Phospho-D-ribosylaminoformimino)-1-(5-phosphoribosyl)-imidazole-4-carboxamide (R04037, EC 3.5.4.19). Catalysed by phosphoribosyl-AMP cyclohydrolase / phosphoribosyl-ATP pyrophosphohydrolase: GT3921_03750.
(4) 5-(5-Phospho-D-ribosylaminoformimino)-1-(5-phosphoribosyl)-imidazole-4-carboxamide <=> N-(5'-Phospho-D-1'-ribulosylformimino)-5-amino-1-(5''-phospho-D-ribosyl)-4-imidazolecarboxamide (R04640, EC 5.3.1.16). Catalysed by phosphoribosylformimino-5-aminoimidazole carboxamide ribotide isomerase: GT3921_03740.
(5) N-(5'-Phospho-D-1'-ribulosylformimino)-5-amino-1-(5''-phospho-D-ribosyl)-4-imidazolecarboxamide <=> D-erythro-1-(Imidazol-4-yl)glycerol 3-phosphate. N-(5'-Phospho-D-1'-ribulosylformimino)-5-amino-1-(5''-phospho-D-ribosyl)-4-imidazolecarboxamide + L-Glutamine <=> D-erythro-1-(Imidazol-4-yl)glycerol 3-phosphate + 1-(5'-Phosphoribosyl)-5-amino-4-imidazolecarboxamide + L-Glutamate (R04558, EC 4.3.2.10). Catalysed by imidazole glycerol-phosphate synthase subunit HisF: GT3921_03745; imidazole glycerol-phosphate synthase subunit HisH: GT3921_03735.
(6) D-erythro-1-(Imidazol-4-yl)glycerol 3-phosphate <=> 3-(Imidazol-4-yl)-2-oxopropyl phosphate. D-erythro-1-(Imidazol-4-yl)glycerol 3-phosphate <=> 3-(Imidazol-4-yl)-2-oxopropyl phosphate + H2O (R03457, EC 4.2.1.19). Catalysed by imidazoleglycerol-phosphate dehydratase: GT3921_03730.
(7) 3-(Imidazol-4-yl)-2-oxopropyl phosphate <=> L-Histidinol phosphate. L-Histidinol phosphate + 2-Oxoglutarate <=> 3-(Imidazol-4-yl)-2-oxopropyl phosphate + L-Glutamate (R03243, EC 2.6.1.9). Catalysed by histidinol-phosphate aminotransferase: GT3921_08515.
(8) L-Histidinol phosphate <=> L-Histidinol. L-Histidinol phosphate + H2O <=> L-Histidinol + Orthophosphate (R03013, EC 3.1.3.15). Catalysed by histidinol-phosphatase (PHP family): GT3921_05445, GT3921_08260.
(9) L-Histidinol <=> L-Histidinal. L-Histidinol + NAD+ <=> L-Histidinal + NADH + H+ (R03012, EC 1.1.1.23). Catalysed by histidinol dehydrogenase: GT3921_03725.
(10) L-Histidinal <=> L-Histidine. L-Histidinal + H2O + NAD+ <=> L-Histidine + NADH + H+ (R01163, EC 1.1.1.23). Catalysed by histidinol dehydrogenase: GT3921_03725.

Reaction sequence 9
(1) L-Aspartate <=> 4-Phospho-L-aspartate. ATP + L-Aspartate <=> ADP + 4-Phospho-L-aspartate (R00480, EC 2.7.2.4). Catalysed by aspartate kinase: GT3921_02965, GT3921_13140.
(2) 4-Phospho-L-aspartate <=> L-Aspartate 4-semialdehyde. L-Aspartate 4-semialdehyde + Orthophosphate + NADP+ <=> 4-Phospho-L-aspartate + NADPH + H+ (R02291, EC 1.2.1.11). Catalysed by aspartate-semialdehyde dehydrogenase: GT3921_13145.
(3) L-Aspartate 4-semialdehyde <=> (2S,4S)-4-Hydroxy-2,3,4,5-tetrahydrodipicolinate. L-Aspartate 4-semialdehyde + Pyruvate <=> (2S,4S)-4-Hydroxy-2,3,4,5-tetrahydrodipicolinate + H2O (R10147, EC 4.3.3.7). Catalysed by 4-hydroxy-tetrahydrodipicolinate synthase: GT3921_03965, GT3921_13135.
(4) (2S,4S)-4-Hydroxy-2,3,4,5-tetrahydrodipicolinate <=> 2,3,4,5-Tetrahydrodipicolinate. 2,3,4,5-Tetrahydrodipicolinate + NAD+ + H2O <=> (2S,4S)-4-Hydroxy-2,3,4,5-tetrahydrodipicolinate + NADH + H+ (R04198, EC 1.17.1.8). Catalysed by 4-hydroxy-tetrahydrodipicolinate reductase: GT3921_08580. Alternatively: 2,3,4,5-Tetrahydrodipicolinate + NADP+ + H2O <=> (2S,4S)-4-Hydroxy-2,3,4,5-tetrahydrodipicolinate + NADPH + H+ (R04199, EC 1.17.1.8). Catalysed by 4-hydroxy-tetrahydrodipicolinate reductase: GT3921_08580.
(5) 2,3,4,5-Tetrahydrodipicolinate <=> N-Acetyl-L-2-amino-6-oxopimelate. 2,3,4,5-Tetrahydrodipicolinate + Acetyl-CoA + H2O <=> N-Acetyl-L-2-amino-6-oxopimelate + CoA (R04364, EC 2.3.1.89). Catalysed by tetrahydrodipicolinate N-acetyltransferase: GT3921_14240.
(6) N-Acetyl-L-2-amino-6-oxopimelate <=> N6-Acetyl-LL-2,6-diaminoheptanedioate. N6-Acetyl-LL-2,6-diaminoheptanedioate + 2-Oxoglutarate <=> N-Acetyl-L-2-amino-6-oxopimelate + L-Glutamate (R04467, EC 2.6.1.-). Catalysed by aminotransferase: GT3921_14310.
(7) N6-Acetyl-LL-2,6-diaminoheptanedioate <=> LL-2,6-Diaminoheptanedioate. N6-Acetyl-LL-2,6-diaminoheptanedioate + H2O <=> Acetate + LL-2,6-Diaminoheptanedioate (R02733, EC 3.5.1.47). Catalysed by N-acetyldiaminopimelate deacetylase: GT3921_14235.
(8) LL-2,6-Diaminoheptanedioate <=> meso-2,6-Diaminoheptanedioate (R02735, EC 5.1.1.7). Catalysed by diaminopimelate epimerase: GT3921_04340.
(9) meso-2,6-Diaminoheptanedioate <=> L-Lysine. meso-2,6-Diaminoheptanedioate <=> L-Lysine + CO2 (R00451, EC 4.1.1.20). Catalysed by diaminopimelate decarboxylase: GT3921_07995.

Reaction sequence 10 (genes listed for only part of it)
(1) L-Aspartate <=> 4-Phospho-L-aspartate. Reaction R00480 (GT3921_02965, GT3921_13140), as in step 1 of reaction sequence 9.
(2) 4-Phospho-L-aspartate <=> L-Aspartate 4-semialdehyde. Reaction R02291 (GT3921_13145), as in step 2 of reaction sequence 9.
(3) L-Aspartate 4-semialdehyde <=> L-Homoserine. L-Homoserine + NAD+ <=> L-Aspartate 4-semialdehyde + NADH + H+ (R01773, EC 1.1.1.3). Catalysed by homoserine dehydrogenase: GT3921_04300. Alternatively: L-Homoserine + NADP+ <=> L-Aspartate 4-semialdehyde + NADPH + H+ (R01775, EC 1.1.1.3). Catalysed by homoserine dehydrogenase: GT3921_04300.
(4) L-Homoserine <=> O-Succinyl-L-homoserine. Succinyl-CoA + L-Homoserine <=> CoA + O-Succinyl-L-homoserine (R01777, EC 2.3.1.46). Catalysed by homoserine O-succinyltransferase/O-acetyltransferase: GT3921_10550.
(5) O-Succinyl-L-homoserine <=> L-Cystathionine. O-Succinyl-L-homoserine + L-Cysteine <=> L-Cystathionine + Succinate (R03260, EC 2.5.1.48). Catalysed by cystathionine gamma-synthase: GT3921_15100.
(6) From the product of step 3: L-Homoserine <=> O-Phospho-L-homoserine. ATP + L-Homoserine <=> ADP + O-Phospho-L-homoserine (R01771, EC 2.7.1.39). Catalysed by homoserine kinase: GT3921_04310.
(7) O-Phospho-L-homoserine <=> L-Cystathionine. Reaction R13363. No gene is listed for this step.
(8) L-Cystathionine <=> L-Homocysteine. L-Cystathionine + H2O <=> L-Homocysteine + Ammonia + Pyruvate (R01286, EC 4.4.1.13). Catalysed by cysteine-S-conjugate beta-lyase: GT3921_15095; cysteine-S-conjugate beta-lyase: GT3921_04440.
(9) L-Homocysteine <=> L-Methionine. 5-Methyltetrahydrofolate + L-Homocysteine <=> Tetrahydrofolate + L-Methionine (R00946, EC 2.1.1.13). Catalysed by 5-methyltetrahydrofolate--homocysteine methyltransferase: GT3921_15920; methionine synthase / methylenetetrahydrofolate reductase (NADH): GT3921_15915. Alternatively: 5-Methyltetrahydropteroyltri-L-glutamate + L-Homocysteine <=> Tetrahydropteroyltri-L-glutamate + L-Methionine (R04405, EC 2.1.1.14). Catalysed by 5-methyltetrahydropteroyltriglutamate--homocysteine methyltransferase: GT3921_02805.

Reaction sequence 11
(1) Cob(II)yrinate a,c diamide <=> Adenosyl cobyrinate a,c diamide. 2 ATP + 2 Cob(II)yrinate a,c diamide + [Reduced NADPH---hemoprotein reductase] <=> 2 Triphosphate + 2 Adenosyl cobyrinate a,c diamide + [Oxidized NADPH---hemoprotein reductase] (R12184, EC 2.5.1.17). Catalysed by cob(I)alamin adenosyltransferase: GT3921_08235; cob(I)alamin adenosyltransferase: GT3921_10545.
(2) Adenosyl cobyrinate a,c diamide <=> Adenosyl cobyrinate hexaamide. Adenosyl cobyrinate a,c diamide + 4 L-Glutamine + 4 ATP + 4 H2O <=> Adenosyl cobyrinate hexaamide + 4 L-Glutamate + 4 Orthophosphate + 4 ADP (R05225, EC 6.3.5.10). Catalysed by adenosylcobyric acid synthase: GT3921_10530.
(3) Adenosyl cobyrinate hexaamide <=> Adenosyl cobinamide. ATP + Adenosyl cobyrinate hexaamide + (R)-1-Aminopropan-2-ol <=> ADP + Orthophosphate + Adenosyl cobinamide (R07302, EC 6.3.1.10). Catalysed by adenosylcobinamide-phosphate synthase: GT3921_08205.
(4) Adenosyl cobinamide <=> Adenosyl cobinamide phosphate. Adenosyl cobinamide + ATP <=> Adenosyl cobinamide phosphate + ADP (R05221, EC 2.7.1.156). Catalysed by adenosylcobinamide kinase / adenosylcobinamide-phosphate guanylyltransferase: GT3921_08215. Alternatively: Adenosyl cobinamide + GTP <=> Adenosyl cobinamide phosphate + GDP (R06558, EC 2.7.1.156). Catalysed by adenosylcobinamide kinase / adenosylcobinamide-phosphate guanylyltransferase: GT3921_08215.
  Alternative to steps 3-4: Adenosyl cobyrinate hexaamide <=> Adenosyl cobinamide phosphate. Adenosyl cobyrinate hexaamide + D-1-Aminopropan-2-ol O-phosphate + ATP <=> Adenosyl cobinamide phosphate + ADP + Orthophosphate (R06529, EC 6.3.1.10). Catalysed by adenosylcobinamide-phosphate synthase: GT3921_08205.
(5) Adenosyl cobinamide phosphate <=> Adenosine-GDP-cobinamide. Adenosyl cobinamide phosphate + GTP <=> Adenosine-GDP-cobinamide + Diphosphate (R05222, EC 2.7.7.62). Catalysed by adenosylcobinamide kinase / adenosylcobinamide-phosphate guanylyltransferase: GT3921_08215.
(6) New starting compound: Dimethylbenzimidazole <=> N1-(5-Phospho-alpha-D-ribosyl)-5,6-dimethylbenzimidazole. Nicotinate D-ribonucleotide + Dimethylbenzimidazole <=> Nicotinate + N1-(5-Phospho-alpha-D-ribosyl)-5,6-dimethylbenzimidazole + H+ (R04148, EC 2.4.2.21). Catalysed by nicotinate-nucleotide--dimethylbenzimidazole phosphoribosyltransferase: GT3921_10535.
(7) N1-(5-Phospho-alpha-D-ribosyl)-5,6-dimethylbenzimidazole <=> alpha-Ribazole. N1-(5-Phospho-alpha-D-ribosyl)-5,6-dimethylbenzimidazole + H2O <=> alpha-Ribazole + Orthophosphate (R04594, EC 3.1.3.73). Catalysed by alpha-ribazole phosphatase: GT3921_08225.
(8) Adenosine-GDP-cobinamide + alpha-Ribazole <=> Cobamide coenzyme. Cobamide coenzyme + GMP <=> Adenosine-GDP-cobinamide + alpha-Ribazole (R05223, EC 2.7.8.26). Catalysed by adenosylcobinamide-GDP ribazoletransferase: GT3921_08220.

Reaction sequence 12
(1) GTP <=> 2,5-Diamino-6-(5-phospho-D-ribosylamino)pyrimidin-4(3H)-one. GTP + 4 H2O <=> Formate + 2,5-Diamino-6-(5-phospho-D-ribosylamino)pyrimidin-4(3H)-one + 2 Orthophosphate (R00425, EC 3.5.4.25). Catalysed by 3,4-dihydroxy 2-butanone 4-phosphate synthase / GTP cyclohydrolase II: GT3921_08050.
(2) 2,5-Diamino-6-(5-phospho-D-ribosylamino)pyrimidin-4(3H)-one <=> 5-Amino-6-(5'-phosphoribosylamino)uracil. 2,5-Diamino-6-(5-phospho-D-ribosylamino)pyrimidin-4(3H)-one + H2O <=> 5-Amino-6-(5'-phosphoribosylamino)uracil + Ammonia (R03459, EC 3.5.4.26). Catalysed by diaminohydroxyphosphoribosylaminopyrimidine deaminase / 5-amino-6-(5-phosphoribosylamino)uracil reductase: GT3921_08040.
(3) 5-Amino-6-(5'-phosphoribosylamino)uracil <=> 5-Amino-6-(5'-phospho-D-ribitylamino)uracil. 5-Amino-6-(5'-phospho-D-ribitylamino)uracil + NADP+ <=> 5-Amino-6-(5'-phosphoribosylamino)uracil + NADPH + H+ (R03458, EC 1.1.1.193). Catalysed by diaminohydroxyphosphoribosylaminopyrimidine deaminase / 5-amino-6-(5-phosphoribosylamino)uracil reductase: GT3921_08040.
(4) 5-Amino-6-(5'-phospho-D-ribitylamino)uracil <=> 5-Amino-6-(1-D-ribitylamino)uracil. 5-Amino-6-(5'-phospho-D-ribitylamino)uracil + H2O <=> 5-Amino-6-(1-D-ribitylamino)uracil + Orthophosphate (R07280, EC 3.1.3.104). Catalysed by 5-amino-6-(5-phospho-D-ribitylamino)uracil phosphatase: GT3921_15715.
(5) New starting compound: D-Ribulose 5-phosphate <=> L-3,4-Dihydroxybutan-2-one 4-phosphate. D-Ribulose 5-phosphate <=> L-3,4-Dihydroxybutan-2-one 4-phosphate + Formate (R07281, EC 4.1.99.12). Catalysed by 3,4-dihydroxy 2-butanone 4-phosphate synthase / GTP cyclohydrolase II: GT3921_08050.
(6) 5-Amino-6-(1-D-ribitylamino)uracil + L-3,4-Dihydroxybutan-2-one 4-phosphate <=> 6,7-Dimethyl-8-(D-ribityl)lumazine. 5-Amino-6-(1-D-ribitylamino)uracil + L-3,4-Dihydroxybutan-2-one 4-phosphate <=> 6,7-Dimethyl-8-(D-ribityl)lumazine + 2 H2O + Orthophosphate (R04457, EC 2.5.1.78). Catalysed by 6,7-dimethyl-8-ribityllumazine synthase: GT3921_08055.
(7) 6,7-Dimethyl-8-(D-ribityl)lumazine <=> Riboflavin. 2 6,7-Dimethyl-8-(D-ribityl)lumazine <=> Riboflavin + 5-Amino-6-(1-D-ribitylamino)uracil (R00066, EC 2.5.1.9). Catalysed by riboflavin synthase: GT3921_08045.
(8) Riboflavin <=> FMN. ATP + Riboflavin <=> ADP + FMN (R00549, EC 2.7.1.26). Catalysed by riboflavin kinase / FMN adenylyltransferase: GT3921_13185.
(9) FMN <=> FAD. ATP + FMN <=> Diphosphate + FAD (R00161, EC 2.7.7.2). Catalysed by riboflavin kinase / FMN adenylyltransferase: GT3921_13185.

Reaction sequence 13
(1) Oxaloacetate <=> Phosphoenolpyruvate. ATP + Oxaloacetate <=> ADP + Phosphoenolpyruvate + CO2 (R00341, EC 4.1.1.49). Catalysed by phosphoenolpyruvate carboxykinase (ATP): GT3921_05175.
(2) Phosphoenolpyruvate <=> 2-Phospho-D-glycerate. Reaction R00658 (GT3921_03840), as in step 9 of reaction sequence 7.
(3) 2-Phospho-D-glycerate <=> 3-Phospho-D-glycerate. Reaction R01518 (GT3921_03835), as in step 8 of reaction sequence 7.
(4) 3-Phospho-D-glycerate <=> 3-Phospho-D-glyceroyl phosphate. Reaction R01512 (GT3921_03825), as in step 7 of reaction sequence 7.
(5) 3-Phospho-D-glyceroyl phosphate <=> D-Glyceraldehyde 3-phosphate. Reaction R01061 (GT3921_03820, GT3921_05795), as in step 6 of reaction sequence 7. Alternatively: Reaction R01063 (GT3921_05795), as in step 6 of reaction sequence 7.
(6) D-Glyceraldehyde 3-phosphate <=> Glycerone phosphate. Reaction R01015 (GT3921_03830), as in step 5 of reaction sequence 7.
(7) Glycerone phosphate + D-Glyceraldehyde 3-phosphate <=> D-Fructose 1,6-bisphosphate. Reaction R01068 (GT3921_02030), as in step 4 of reaction sequence 7.
(8) D-Fructose 1,6-bisphosphate <=> D-Fructose 6-phosphate. D-Fructose 1,6-bisphosphate + H2O <=> D-Fructose 6-phosphate + Orthophosphate (R00762, EC 3.1.3.11). Catalysed by fructose-1,6-bisphosphatase II: GT3921_02045.

Reaction sequence 14
(1) Chorismate <=> Isochorismate (R01717, EC 5.4.4.2). Catalysed by menaquinone-specific isochorismate synthase: GT3921_05030.
(2) Isochorismate <=> 2-Succinyl-5-enolpyruvyl-6-hydroxy-3-cyclohexene-1-carboxylate. Isochorismate + 2-Oxoglutarate <=> 2-Succinyl-5-enolpyruvyl-6-hydroxy-3-cyclohexene-1-carboxylate + CO2 (R08165, EC 2.2.1.9). Catalysed by 2-succinyl-5-enolpyruvyl-6-hydroxy-3-cyclohexene-1-carboxylate synthase: GT3921_05035.
(3) 2-Succinyl-5-enolpyruvyl-6-hydroxy-3-cyclohexene-1-carboxylate <=> (1R,6R)-6-Hydroxy-2-succinylcyclohexa-2,4-diene-1-carboxylate. 2-Succinyl-5-enolpyruvyl-6-hydroxy-3-cyclohexene-1-carboxylate <=> (1R,6R)-6-Hydroxy-2-succinylcyclohexa-2,4-diene-1-carboxylate + Pyruvate (R08166, EC 4.2.99.20). Catalysed by 2-succinyl-6-hydroxy-2,4-cyclohexadiene-1-carboxylate synthase: GT3921_05040.
(4) (1R,6R)-6-Hydroxy-2-succinylcyclohexa-2,4-diene-1-carboxylate <=> 2-Succinylbenzoate. 2-Succinylbenzoate + H2O <=> (1R,6R)-6-Hydroxy-2-succinylcyclohexa-2,4-diene-1-carboxylate (R04031, EC 4.2.1.113). Catalysed by o-succinylbenzoate synthase: GT3921_14810.
(5) 2-Succinylbenzoate <=> 2-Succinylbenzoyl-CoA. ATP + 2-Succinylbenzoate + CoA <=> AMP + Diphosphate + 2-Succinylbenzoyl-CoA (R04030, EC 6.2.1.26). Catalysed by o-succinylbenzoate---CoA ligase: GT3921_05050.
(6) 2-Succinylbenzoyl-CoA <=> 1,4-Dihydroxy-2-naphthoyl-CoA. 2-Succinylbenzoyl-CoA <=> 1,4-Dihydroxy-2-naphthoyl-CoA + H2O (R07263, EC 4.1.3.36). Catalysed by naphthoate synthase: GT3921_05045.
(7) 1,4-Dihydroxy-2-naphthoyl-CoA <=> 1,4-Dihydroxy-2-naphthoate. 1,4-Dihydroxy-2-naphthoyl-CoA + H2O <=> 1,4-Dihydroxy-2-naphthoate + CoA (R07262, EC 3.1.2.28). Catalysed by 1,4-dihydroxy-2-naphthoyl-CoA hydrolase: GT3921_11575.
(8) 1,4-Dihydroxy-2-naphthoate + all-trans-Polyprenyl diphosphate <=> Demethylmenaquinol. all-trans-Polyprenyl diphosphate + 1,4-Dihydroxy-2-naphthoate <=> Demethylmenaquinol + Diphosphate + CO2 (R10757, EC 2.5.1.74). Catalysed by 1,4-dihydroxy-2-naphthoate polyprenyltransferase: GT3921_05025.
(9) Demethylmenaquinol <=> Menaquinol. Demethylmenaquinol + S-Adenosyl-L-methionine <=> Menaquinol + S-Adenosyl-L-homocysteine (R09736, EC 2.1.1.163). Catalysed by demethylmenaquinone methyltransferase / 2-methoxy-6-polyprenyl-1,4-benzoquinol methylase: GT3921_08450.

Reaction sequence 15
(1) L-Glutamyl-tRNA(Glu) <=> (S)-4-Amino-5-oxopentanoate. L-Glutamyl-tRNA(Glu) + NADPH + H+ <=> (S)-4-Amino-5-oxopentanoate + tRNA(Glu) + NADP+ (R04109, EC 1.2.1.70). Catalysed by glutamyl-tRNA reductase: GT3921_06215.
(2) (S)-4-Amino-5-oxopentanoate <=> 5-Aminolevulinate. 5-Aminolevulinate <=> (S)-4-Amino-5-oxopentanoate (R02272, EC 5.4.3.8). Catalysed by glutamate-1-semialdehyde 2,1-aminomutase: GT3921_06240, GT3921_16860.
(3) 5-Aminolevulinate <=> Porphobilinogen. 2 5-Aminolevulinate <=> Porphobilinogen + 2 H2O (R00036, EC 4.2.1.24). Catalysed by porphobilinogen synthase: GT3921_06235.
(4) Porphobilinogen <=> Hydroxymethylbilane. 4 Porphobilinogen + H2O <=> Hydroxymethylbilane + 4 Ammonia (R00084, EC 2.5.1.61). Catalysed by hydroxymethylbilane synthase: GT3921_06225.
(5) Hydroxymethylbilane <=> Uroporphyrinogen III. Hydroxymethylbilane <=> Uroporphyrinogen III + H2O (R03165, EC 4.2.1.75). Catalysed by uroporphyrinogen-III synthase: GT3921_06230, GT3921_10350.
(6) Uroporphyrinogen III <=> Coproporphyrinogen III. Uroporphyrinogen III <=> Coproporphyrinogen III + 4 CO2 (R03197, EC 4.1.1.37). Catalysed by uroporphyrinogen decarboxylase: GT3921_16275.
(7) Coproporphyrinogen III <=> Coproporphyrin III. Coproporphyrinogen III + 3 Oxygen <=> Coproporphyrin III + 3 Hydrogen peroxide (R04178, EC 1.3.3.15). Catalysed by protoporphyrinogen/coproporphyrinogen III oxidase: GT3921_16265.
(8) Coproporphyrin III <=> Fe-coproporphyrin III. Fe-coproporphyrin III + 2 H+ <=> Coproporphyrin III + Fe2+ (R11329, EC 4.99.1.9). Catalysed by protoporphyrin/coproporphyrin ferrochelatase: GT3921_16270.
(9) Fe-coproporphyrin III <=> Heme. Fe-coproporphyrin III + 2 Hydrogen peroxide <=> Heme + 2 CO2 + 4 H2O (R11522, EC 1.3.98.5). Catalysed by hydrogen peroxide-dependent heme synthase: GT3921_01885.

Reaction sequence 16
(1) ADP <=> dADP. dADP + Thioredoxin disulfide + H2O <=> Thioredoxin + ADP (R02017, EC 1.17.4.1). Catalysed by ribonucleoside-diphosphate reductase alpha chain: GT3921_14915; ribonucleoside-diphosphate reductase beta chain: GT3921_00420, GT3921_05580, GT3921_14910.
(2) dADP <=> dATP. ATP + dADP <=> ADP + dATP (R01137, EC 2.7.4.6). Catalysed by nucleoside-diphosphate kinase: GT3921_08460.
(3) New starting compound: GDP <=> dGDP. dGDP + Thioredoxin disulfide + H2O <=> GDP + Thioredoxin (R02019, EC 1.17.4.1). Catalysed by ribonucleoside-diphosphate reductase alpha chain: GT3921_14915; ribonucleoside-diphosphate reductase beta chain: GT3921_00420, GT3921_05580, GT3921_14910.
(4) dGDP <=> dGTP. ATP + dGDP <=> ADP + dGTP (R01857, EC 2.7.4.6). Catalysed by nucleoside-diphosphate kinase: GT3921_08460.
(5) New starting compound: CDP <=> dCDP. dCDP + Thioredoxin disulfide + H2O <=> Thioredoxin + CDP (R02024, EC 1.17.4.1). Catalysed by ribonucleoside-diphosphate reductase alpha chain: GT3921_14915; ribonucleoside-diphosphate reductase beta chain: GT3921_00420, GT3921_05580, GT3921_14910.
(6) dCDP <=> dCTP. ATP + dCDP <=> ADP + dCTP (R02326, EC 2.7.4.6). Catalysed by nucleoside-diphosphate kinase: GT3921_08460.
(7) New starting compound: UDP <=> dUDP. dUDP + Thioredoxin disulfide + H2O <=> Thioredoxin + UDP (R02018, EC 1.17.4.1). Catalysed by ribonucleoside-diphosphate reductase alpha chain: GT3921_14915; ribonucleoside-diphosphate reductase beta chain: GT3921_00420, GT3921_05580, GT3921_14910.
(8) dUDP <=> dUTP. ATP + dUDP <=> ADP + dUTP (R02331, EC 2.7.4.6). Catalysed by nucleoside-diphosphate kinase: GT3921_08460.

Reaction sequence 17
(1) L-Glutamyl-tRNA(Glu) <=> (S)-4-Amino-5-oxopentanoate. Reaction R04109 (GT3921_06215), as in step 1 of reaction sequence 15.
(2) (S)-4-Amino-5-oxopentanoate <=> 5-Aminolevulinate. Reaction R02272 (GT3921_06240, GT3921_16860), as in step 2 of reaction sequence 15.
(3) 5-Aminolevulinate <=> Porphobilinogen. Reaction R00036 (GT3921_06235), as in step 3 of reaction sequence 15.
(4) Porphobilinogen <=> Hydroxymethylbilane. Reaction R00084 (GT3921_06225), as in step 4 of reaction sequence 15.
(5) Hydroxymethylbilane <=> Uroporphyrinogen III. Reaction R03165 (GT3921_06230, GT3921_10350), as in step 5 of reaction sequence 15.
(6) Uroporphyrinogen III <=> Precorrin 2. 2 S-Adenosyl-L-methionine + Uroporphyrinogen III <=> 2 S-Adenosyl-L-homocysteine + Precorrin 2 (R03194, EC 2.1.1.107). Catalysed by uroporphyrin-III C-methyltransferase: GT3921_10540, GT3921_17155.
(7) Precorrin 2 <=> Sirohydrochlorin. Precorrin 2 + NAD+ <=> Sirohydrochlorin + NADH + H+ (R03947, EC 1.3.1.76). Catalysed by precorrin-2 dehydrogenase: GT3921_17195.
(8) Sirohydrochlorin <=> Siroheme. Siroheme + 2 H+ <=> Fe2+ + Sirohydrochlorin (R02864, EC 4.99.1.4). Catalysed by sirohydrochlorin ferrochelatase: GT3921_17160.

Reaction sequence 18
(1) GTP <=> Formamidopyrimidine nucleoside triphosphate. Reaction R00428 (GT3921_08435), as in step 1 of reaction sequence 4.
(2) Formamidopyrimidine nucleoside triphosphate <=> 2,5-Diaminopyrimidine nucleoside triphosphate. Reaction R05046 (GT3921_08435), as in step 2 of reaction sequence 4.
(3) 2,5-Diaminopyrimidine nucleoside triphosphate <=> 2,5-Diamino-6-(5'-triphosphoryl-3',4'-trihydroxy-2'-oxopentyl)-amino-4-oxopyrimidine. Reaction R05048 (GT3921_08435), as in step 3 of reaction sequence 4.
(4) 2,5-Diamino-6-(5'-triphosphoryl-3',4'-trihydroxy-2'-oxopentyl)-amino-4-oxopyrimidine <=> 7,8-Dihydroneopterin 3'-triphosphate. Reaction R04639 (GT3921_08435), as in step 4 of reaction sequence 4.
(5) 7,8-Dihydroneopterin 3'-triphosphate <=> 6-Carboxy-5,6,7,8-tetrahydropterin. 7,8-Dihydroneopterin 3'-triphosphate + H2O <=> 6-Carboxy-5,6,7,8-tetrahydropterin + Acetaldehyde + Triphosphate (R09959, EC 4.1.2.50). Catalysed by 6-pyruvoyltetrahydropterin/6-carboxytetrahydropterin synthase: GT3921_14540.
(6) 6-Carboxy-5,6,7,8-tetrahydropterin <=> 7-Carboxy-7-carbaguanine. 6-Carboxy-5,6,7,8-tetrahydropterin <=> 7-Carboxy-7-carbaguanine + Ammonia (R10002, EC 4.3.99.3). Catalysed by 7-carboxy-7-deazaguanine synthase: GT3921_14535.
(7) 7-Carboxy-7-carbaguanine <=> 7-Cyano-7-carbaguanine. 2 ATP + Ammonia + 7-Carboxy-7-carbaguanine <=> 2 AMP + 2 Diphosphate + 7-Cyano-7-carbaguanine (R09978, EC 6.3.4.20). Catalysed by 7-cyano-7-deazaguanine synthase: GT3921_14545.
(8) 7-Cyano-7-carbaguanine <=> 7-Aminomethyl-7-carbaguanine. 7-Aminomethyl-7-carbaguanine + 2 NADP+ <=> 7-Cyano-7-carbaguanine + 2 NADPH + 2 H+ (R07605, EC 1.7.1.13). Catalysed by 7-cyano-7-deazaguanine reductase: GT3921_14530.

Reaction sequence 19
(1) Phosphoenolpyruvate + D-Erythrose 4-phosphate <=> 2-Dehydro-3-deoxy-D-arabino-heptonate 7-phosphate. Phosphoenolpyruvate + D-Erythrose 4-phosphate + H2O <=> 2-Dehydro-3-deoxy-D-arabino-heptonate 7-phosphate + Orthophosphate (R01826, EC 2.5.1.54). Catalysed by 3-deoxy-7-phosphoheptulonate synthase / chorismate mutase: GT3921_05365.
(2) 2-Dehydro-3-deoxy-D-arabino-heptonate 7-phosphate <=> 3-Dehydroquinate. 2-Dehydro-3-deoxy-D-arabino-heptonate 7-phosphate <=> 3-Dehydroquinate + Orthophosphate (R03083, EC 4.2.3.4). Catalysed by 3-dehydroquinate synthase: GT3921_08475.
(3) 3-Dehydroquinate <=> 3-Dehydroshikimate. 3-Dehydroquinate <=> 3-Dehydroshikimate + H2O (R03084, EC 4.2.1.10). Catalysed by 3-dehydroquinate dehydratase I: GT3921_09290.
(4) 3-Dehydroshikimate <=> Shikimate. Shikimate + NADP+ <=> 3-Dehydroshikimate + NADPH + H+ (R02413, EC 1.1.1.25). Catalysed by shikimate dehydrogenase: GT3921_06815.
(5) Shikimate <=> Shikimate 3-phosphate. ATP + Shikimate <=> ADP + Shikimate 3-phosphate (R02412, EC 2.7.1.71). Catalysed by shikimate kinase: GT3921_09305.
(6) Shikimate 3-phosphate <=> 5-O-(1-Carboxyvinyl)-3-phosphoshikimate. Phosphoenolpyruvate + Shikimate 3-phosphate <=> Orthophosphate + 5-O-(1-Carboxyvinyl)-3-phosphoshikimate (R03460, EC 2.5.1.19). Catalysed by 3-phosphoshikimate 1-carboxyvinyltransferase: GT3921_08525.
(7) 5-O-(1-Carboxyvinyl)-3-phosphoshikimate <=> Chorismate. 5-O-(1-Carboxyvinyl)-3-phosphoshikimate <=> Chorismate + Orthophosphate (R01714, EC 4.2.3.5). Catalysed by chorismate synthase: GT3921_08470.

Reaction sequence 20
(1) D-Fructose 6-phosphate <=> D-Glucosamine 6-phosphate. L-Glutamine + D-Fructose 6-phosphate <=> L-Glutamate + D-Glucosamine 6-phosphate (R00768, EC 2.6.1.16). Catalysed by glutamine---fructose-6-phosphate transaminase (isomerizing): GT3921_00515.
(2) D-Glucosamine 6-phosphate <=> alpha-D-Glucosamine 1-phosphate. alpha-D-Glucosamine 1-phosphate <=> D-Glucosamine 6-phosphate (R02060, EC 5.4.2.10). Catalysed by phosphoglucosamine mutase: GT3921_00520.
(3) alpha-D-Glucosamine 1-phosphate <=> N-Acetyl-alpha-D-glucosamine 1-phosphate. Acetyl-CoA + alpha-D-Glucosamine 1-phosphate <=> CoA + N-Acetyl-alpha-D-glucosamine 1-phosphate (R05332, EC 2.3.1.157). Catalysed by bifunctional UDP-N-acetylglucosamine pyrophosphorylase / glucosamine-1-phosphate N-acetyltransferase: GT3921_01185.
(4) N-Acetyl-alpha-D-glucosamine 1-phosphate <=> UDP-N-acetyl-alpha-D-glucosamine. UTP + N-Acetyl-alpha-D-glucosamine 1-phosphate <=> Diphosphate + UDP-N-acetyl-alpha-D-glucosamine (R00416, EC 2.7.7.23). Catalysed by bifunctional UDP-N-acetylglucosamine pyrophosphorylase / glucosamine-1-phosphate N-acetyltransferase: GT3921_01185.
(5) UDP-N-acetyl-alpha-D-glucosamine <=> UDP-N-acetyl-3-(1-carboxyvinyl)-D-glucosamine. Phosphoenolpyruvate + UDP-N-acetyl-alpha-D-glucosamine <=> UDP-N-acetyl-3-(1-carboxyvinyl)-D-glucosamine + Orthophosphate (R00660, EC 2.5.1.7). Catalysed by UDP-N-acetylglucosamine 1-carboxyvinyltransferase: GT3921_02040, GT3921_02240.
(6) UDP-N-acetyl-3-(1-carboxyvinyl)-D-glucosamine <=> UDP-N-acetylmuramate. UDP-N-acetylmuramate + NAD+ <=> UDP-N-acetyl-3-(1-carboxyvinyl)-D-glucosamine + NADH + H+ (R03191, EC 1.3.1.98). Catalysed by UDP-N-acetylmuramate dehydrogenase: GT3921_14845. Alternatively: UDP-N-acetylmuramate + NADP+ <=> UDP-N-acetyl-3-(1-carboxyvinyl)-D-glucosamine + NADPH + H+ (R03192, EC 1.3.1.98). Catalysed by UDP-N-acetylmuramate dehydrogenase: GT3921_14845.

Reaction sequence 21
(1) Uracil <=> 5,6-Dihydrouracil. 5,6-Dihydrouracil + NAD+ <=> Uracil + NADH + H+ (R00977, EC 1.3.1.1). Catalysed by dihydropyrimidine dehydrogenase (NAD+) subunit PreT: GT3921_12205; dihydropyrimidine dehydrogenase (NAD+) subunit PreA: GT3921_12200.

This pathway is Metabolic pathways - Geobacillus thermocatenulatus.
KEGG pathway gtm01100
